Cardiolipin Biosynthesis CL(i-14:0/i-16:0/i-16:0/i-15:0) (SMP0063144, PW064103)

Organism: Homo sapiens
Category: Disease

Summary
Cardiolipin (CL) is an important component of the inner mitochondrial membrane where it constitutes about 20% of the total lipid composition. It is essential for the optimal function of numerous enzymes that are involved in mitochondrial energy metabolism. (Wikipedia) Cardiolipin biosynthesis occurs mainly in the mitochondria, but there also exists an alternative synthesis route for CDP-diacylglycerol that takes place in the endoplasmic reticulum. This second route may supplement this pathway. All membrane-localized enzymes are coloured dark green in the image. First, dihydroxyacetone phosphate (or glycerone phosphate) from glycolysis is used by the cytosolic enzyme glycerol-3-phosphate dehydrogenase [NAD(+)] to synthesize sn-glycerol 3-phosphate. Second, the mitochondrial outer membrane enzyme glycerol-3-phosphate acyltransferase esterifies an acyl-group to the sn-1 position of sn-glycerol 3-phosphate to form 1-acyl-sn-glycerol 3-phosphate (lysophosphatidic acid or LPA). Third, the enzyme 1-acyl-sn-glycerol-3-phosphate acyltransferase converts LPA into phosphatidic acid (PA or 1,2-diacyl-sn-glycerol 3-phosphate) by esterifying an acyl-group to the sn-2 position of the glycerol backbone. PA is then transferred to the inner mitochondrial membrane to continue cardiolipin synthesis. Fourth, magnesium-dependent phosphatidate cytidylyltransferase catalyzes the conversion of PA into CDP-diacylglycerol. Fifth, CDP-diacylglycerol--glycerol-3-phosphate 3-phosphatidyltransferase synthesizes phosphatidylglycerophosphate (PGP). Sixth, phosphatidylglycerophosphatase and protein-tyrosine phosphatase dephosphorylates PGP to form phosphatidylglycerol (PG). Last, cardiolipin synthase catalyzes the synthesis of cardiolipin by transferring a phosphatidyl group from a second CDP-diacylglycerol to PG. It requires a divalent metal cation cofactor. Newly synthesized cardiolipins undergo remodeling, a process carried out by the enzyme tafazzin. A mutated tafazzin gene disrupts this post-synthetic remodeling and causes Barth syndrome (BTHS), an X-linked human disease (PMID: 16973164). BTHS patients seem to lack acyl specificity and consequently, many potential cardiolipin species can exist (PMID: 16226238).

Reactions and transport
1. NADH + Dihydroxyacetone phosphate + Hydrogen Ion => NAD + Glycerol 3-phosphate; catalysed by Glycerol-3-phosphate dehydrogenase [NAD(+)], cytoplasmic (GPD1)
2. Isotetradecanoyl-CoA + Glycerol 3-phosphate => Coenzyme A + LPA(i-14:0/0:0); catalysed by Glycerol-3-phosphate acyltransferase 1, mitochondrial (GPAM)
3. LPA(i-14:0/0:0) + Isohexadecanoyl-CoA => Coenzyme A + PA(i-14:0/i-16:0); catalysed by 1-acyl-sn-glycerol-3-phosphate acyltransferase epsilon (AGPAT5)
4. Cytidine triphosphate + PA(i-14:0/i-16:0) => CDP-DG(i-14:0/i-16:0) + Pyrophosphate; catalysed by Phosphatidate cytidylyltransferase 2 (CDS2); EC 2.7.7.41
5. CDP-DG(i-14:0/i-16:0) + Glycerol 3-phosphate => Cytidine monophosphate + PGP(i-14:0/i-16:0); catalysed by CDP-diacylglycerol--glycerol-3-phosphate 3-phosphatidyltransferase, mitochondrial (PGS1); EC 2.7.8.5
6. Water + PGP(i-14:0/i-16:0) => PG(i-14:0/i-16:0) + Phosphate; catalysed by Phosphatidylglycerophosphatase and protein-tyrosine phosphatase 1 (PTPMT1)
7. PG(i-14:0/i-16:0) + CDP-DG(i-16:0/i-15:0) => Cytidine monophosphate + CL(i-14:0/i-16:0/i-16:0/i-15:0); catalysed by Cardiolipin synthase (CRLS1)

Linked pathways
Glycolysis via Dihydroxyacetone phosphate

Proteins
Phosphatidate cytidylyltransferase 2 (CDS2, O95674); Cardiolipin synthase (CRLS1, Q9UJA2); CDP-diacylglycerol--glycerol-3-phosphate 3-phosphatidyltransferase, mitochondrial (PGS1, Q32NB8); Glycerol-3-phosphate acyltransferase 1, mitochondrial (GPAM, Q9HCL2); Glycerol-3-phosphate dehydrogenase [NAD(+)], cytoplasmic (GPD1, P21695); Phosphatidylglycerophosphatase and protein-tyrosine phosphatase 1 (PTPMT1, Q8WUK0); 1-acyl-sn-glycerol-3-phosphate acyltransferase epsilon (AGPAT5, Q9NUQ2)

Metabolites
CDP-DG(i-14:0/i-16:0); CDP-DG(i-16:0/i-15:0); CL(i-14:0/i-16:0/i-16:0/i-15:0); Coenzyme A; Cytidine monophosphate; Cytidine triphosphate; Dihydroxyacetone phosphate; Glycerol 3-phosphate; Hydrogen Ion; Isohexadecanoyl-CoA; Isotetradecanoyl-CoA; LPA(i-14:0/0:0); NAD; NADH; PA(i-14:0/i-16:0); PG(i-14:0/i-16:0); PGP(i-14:0/i-16:0); Phosphate; Pyrophosphate; Water

References
PMID 16678169, PMID 21173190, PMID 22409430, PMID 18238778, PMID 16460752, PMID 24549054, PMID 7772607, PMID 14702039, PMID 17974005